One subsystem of p-thermo_repair (HaijiaoShi/BIM), a genome-scale metabolic model of an organism or community that the file does not name: 31 reactions and 33 genes.

reaction | equation | compartment | EC | gene rule | PMID
L-aspartate 1-carboxy-lyase (beta-alanine-forming) | L-Aspartate + H+ => beta-Alanine + CO2 | cytosol | 4.1.1.15, 4.1.1.11 | RTMO03562 or RTMO04306 or RTMO03561 | -
beta-alanine:2-oxoglutarate aminotransferase | 2-Oxoglutarate + beta-Alanine => L-Glutamate + 3-Oxopropanoate | cytosol | 2.6.1.19, 2.6.1.55 | RTMO01695 or RTMO01698 | -
3-Oxopropanoate:NAD+ oxidoreductase (decarboxylating, CoA-acetylating) | CoA + 3-Oxopropanoate + NAD+ => Acetyl-CoA + CO2 + NADH | cytosol | 1.2.1.18 | RTMO01648 or RTMO01382 | -
3-Oxopropanoate:NADP+ oxidoreductase (decarboxylating, CoA-acetylating) | CoA + 3-Oxopropanoate + NADP+ => Acetyl-CoA + CO2 + NADPH | cytosol | 1.2.1.18 | RTMO01648 or RTMO01382 | -
(R)-Pantoate:beta-alanine ligase (AMP-forming) | beta-Alanine + ATP + (R)-Pantoate => AMP + H+ + Pantothenate + Pyrophosphate | cytosol | 6.3.2.1 | RTMO04194 | -
Acetaldehyde:NAD+ oxidoreductase | Acetaldehyde + Water + NAD+ => Acetate + 2 H+ + NADH | cytosol | 1.2.1.3 | RTMO02613 or RTMO03923 or RTMO02577 or RTMO02625 or RTMO03151 or RTMO00551 or RTMO01884 | -
5,6-Dihydrouracil:NADP+ oxidoreductase | H+ + NADPH + Uracil => 5,6-Dihydrouracil + NADP+ | cytosol | 1.3.1.2 | RTMO01370 or RTMO01509 or RTMO01368 or RTMO01510 | -
5,6-Dihydrouracil amidohydrolase | 5,6-Dihydrouracil + Water <=> 3-Ureidopropionate | cytosol | 3.5.2.2 | RTMO01371 | -
N-Carbamoyl-beta-alanine amidohydrolase | 3-Ureidopropionate + Water + H+ => beta-Alanine + CO2 + Ammonium | cytosol | 3.5.1.6 | RTMO01367 | -
butanoyl-CoA:electron-transfer flavoprotein 2,3-oxidoreductase | Butanoyl-CoA + FAD => Crotonoyl-CoA + FADH2 | cytosol | 1.3.8.1 | RTMO02304 or RTMO01260 or RTMO00865 or RTMO01925 | -
enoyl-CoA hydratase | Crotonoyl-CoA + Water + 3 H+ => 3-Hydroxybutanoyl-CoA | cytosol | 4.2.1.17 | RTMO02614 or RTMO01440 or RTMO02615 or RTMO02306 | -
(S)-3-hydroxybutanoyl-CoA hydro-lyase | (S)-3-Hydroxybutanoyl-CoA <=> Crotonoyl-CoA + Water | cytosol | 4.2.1.17 | RTMO05997 | -
palmitoyl-CoA:electron-transfer flavoprotein 2,3-oxidoreductase | FAD + Palmitoyl-CoA <=> FADH2 + trans-Hexadec-2-enoyl-CoA | cytosol | 1.3.3.6, 1.3.8.7, 1.3.8.8, 1.3.8.9, 1.3.99.- | RTMO01260 or RTMO02304 or RTMO00865 or RTMO04474 or RTMO01925 | -
(S)-3-Hydroxyhexadecanoyl-CoA hydro-lyase | (S)-3-Hydroxyhexadecanoyl-CoA <=> Water + trans-Hexadec-2-enoyl-CoA | cytosol | 4.2.1.17, 4.2.1.74 | RTMO01440 or RTMO02306 or RTMO02614 or RTMO02615 | -
D-Glyceraldehyde:NAD+ oxidoreductase | D-Glyceraldehyde + Water + NAD+ <=> D-Glycerate + 2 H+ + NADH | cytosol | 1.2.1.3 | RTMO02625 or RTMO02613 or RTMO01884 or RTMO03151 or RTMO00551 or RTMO03923 or RTMO02577 | -
4-Aminobutyraldehyde:NAD+ oxidoreductase | 4-Aminobutanal + Water + NADP+ => 4-Aminobutanoate + 2 H+ + NADPH | cytosol | 1.2.1.3 | RTMO03923 or RTMO02577 or RTMO02613 or RTMO03151 or RTMO02625 or RTMO01884 or RTMO00551 | -
4-aminobutanoate:2-oxoglutarate aminotransferase | 4-Aminobutanoate + 2-Oxoglutarate => L-Glutamate + Succinate semialdehyde | cytosol | 2.6.1.19 | RTMO01695 or RTMO01698 | -
4-aminobutyraldehyde:NAD+ oxidoreductase | 4-Aminobutanal + Water + NAD+ => 4-Aminobutanoate + 2 H+ + NADH | cytosol | 1.2.1.19, 1.2.1.3, 1.2.1.- | RTMO02577 or RTMO03535 or RTMO02613 or RTMO03923 or RTMO01884 or RTMO02625 or RTMO03151 or RTMO01301 or RTMO00551 | -
octanoyl-CoA:electron-transfer flavoprotein 2-oxidoreductase | FAD + Octanoyl-CoA <=> FADH2 + trans-Oct-2-enoyl-CoA | cytosol | 1.3.3.6, 1.3.8.7, 1.3.8.8, 1.3.99.- | RTMO01260 or RTMO01925 or RTMO02304 or RTMO04474 or RTMO00865 | -
(S)-Hydroxyoctanoyl-CoA hydro-lyase | (S)-Hydroxyoctanoyl-CoA <=> Water + trans-Oct-2-enoyl-CoA | cytosol | 4.2.1.17, 4.2.1.74 | RTMO02614 or RTMO02306 or RTMO02615 or RTMO01440 | -
lauroyl-CoA:electron-transfer flavoprotein 2,3-oxidoreductase | Lauroyl-CoA + FAD <=> FADH2 + 2-trans-Dodecenoyl-CoA | cytosol | 1.3.3.6, 1.3.8.7, 1.3.8.8, 1.3.99.- | RTMO01260 or RTMO02304 or RTMO00865 or RTMO04474 or RTMO01925 | -
(S)-3-Hydroxydodecanoyl-CoA hydro-lyase | (S)-3-Hydroxydodecanoyl-CoA <=> Water + 2-trans-Dodecenoyl-CoA | cytosol | 4.2.1.17, 4.2.1.74 | RTMO02614 or RTMO02615 or RTMO02306 or RTMO01440 | -
(S)-Methylmalonate semialdehyde:NAD+ oxidoreductase | Water + (S)-Methylmalonate semialdehyde + NAD+ => H+ + Methylmalonate + NADH | cytosol | 1.2.1.3 | RTMO03151 or RTMO00551 or RTMO03923 or RTMO02577 or RTMO02625 or RTMO02613 or RTMO01884 | -
tetradecanoyl-CoA:electron-transfer flavoprotein 2,3-oxidoreductase | FAD + Tetradecanoyl-CoA <=> FADH2 + trans-Tetradec-2-enoyl-CoA | cytosol | 1.3.3.6, 1.3.8.7, 1.3.8.8, 1.3.8.9, 1.3.99.- | RTMO02304 or RTMO00865 or RTMO01260 or RTMO01925 or RTMO04474 | -
(S)-3-Hydroxytetradecanoyl-CoA hydro-lyase | (S)-3-Hydroxytetradecanoyl-CoA <=> Water + trans-Tetradec-2-enoyl-CoA | cytosol | 4.2.1.17, 4.2.1.74 | RTMO02614 or RTMO01440 or RTMO02306 or RTMO02615 | -
(S)-2-methylbutanoyl-CoA:acceptor 2,3-oxidoreductase | FAD + (S)-2-Methylbutanoyl-CoA <=> 2-Methylbut-2-enoyl-CoA + FADH2 + 3 H+ | cytosol | 1.3.8.1, 1.3.8.7, 1.3.99.12 | RTMO01260 or RTMO01925 | -
(2S,3S)-3-Hydroxy-2-methylbutanoyl-CoA hydro-liase | (2S,3S)-3-Hydroxy-2-methylbutanoyl-CoA => 2-Methylbut-2-enoyl-CoA + Water | cytosol | 4.2.1.17 | RTMO02614 or RTMO02615 or RTMO02306 or RTMO01440 | -
(S)-Hydroxydecanoyl-CoA hydro-lyase | (S)-Hydroxydecanoyl-CoA + 3 H+ <=> trans-Dec-2-enoyl-CoA + Water | cytosol | 4.2.1.17, 4.2.1.74 | RTMO02306 or RTMO01440 or RTMO02614 or RTMO02615 | -
decanoyl-CoA:electron-transfer flavoprotein 2,3-oxidoreductase | Decanoyl-CoA + FAD + 3 H+ <=> trans-Dec-2-enoyl-CoA + FADH2 | cytosol | 1.3.3.6, 1.3.8.7, 1.3.8.8, 1.3.99.- | RTMO01260 or RTMO02304 or RTMO04474 or RTMO01925 or RTMO00865 | -
(S)-Hydroxyhexanoyl-CoA hydro-lyase | (S)-Hydroxyhexanoyl-CoA <=> Water + trans-Hex-2-enoyl-CoA | cytosol | 4.2.1.17, 4.2.1.74 | RTMO01440 or RTMO02614 or RTMO02306 or RTMO02615 | -
hexanoyl-CoA:electron-transfer flavoprotein 2,3-oxidoreductase | FAD + Hexanoyl-CoA <=> FADH2 + trans-Hex-2-enoyl-CoA | cytosol | 1.3.3.6, 1.3.8.1, 1.3.8.7, 1.3.8.8, 1.3.99.- | RTMO01260 or RTMO04474 or RTMO01925 or RTMO02304 or RTMO00865 | -

Genes: RTMO03562, RTMO04306, RTMO03561, RTMO01648, RTMO01382, RTMO02613, RTMO03923, RTMO02577, RTMO02625, RTMO03151, RTMO00551, RTMO01884, RTMO01367, RTMO01695, RTMO01698, RTMO01370, RTMO01509, RTMO01368, RTMO01510, RTMO02304, RTMO01260, RTMO00865, RTMO01925, RTMO04474, RTMO01371, RTMO04194, RTMO03535, RTMO01301, RTMO02614, RTMO02615, RTMO02306, RTMO01440, RTMO05997

Subsystem: 00410 - beta-Alanine metabolism